Reactions with no subsystem in an organism or community that the file does not name (part 1 of 2)
Subsystem of cleanWorkspace (franciscozorrilla/Chalmers-iGEM2018), a genome-scale metabolic model of an organism or community that the file does not name. It holds 359 reactions.

1. acid phosphatase FMN (r11)
   FMN + H2O <=> Phosphate + Riboflavin  (system)

2. reduced riboflavin NADP oxidoreductase (r351)
   NADPH + Riboflavin <=> Reduced riboflavin + NADP+  (system)

3. riboflavin_synthase (r359)
   2 6,7-Dimethyl-8-(1-D-ribityl)lumazine <=> 4-(1-D-Ribitylamino)-5-aminouracil + Riboflavin  (system)

4. 7 8 didemethyl 8 hydroxy 5 deazariboflavin synthetase (r118)
   3-(4-Hydroxyphenyl)pyruvate + 4-(1-D-Ribitylamino)-5-aminouracil + H2O + 2 NADP+ <=> 7,8-didemethyl-8-hydroxy-5-deazariboflavin + 2 NADPH + Ammonium + Oxalate  (system)

5. LPPG Fo 2 phospho L lactate transferase (r220)
   7,8-didemethyl-8-hydroxy-5-deazariboflavin + lactyl-(2)-diphospho-(5')-guanosine <=> coenzyme ferredoxin 420-0 + GMP  (system)

6. gamma F420 0 gamma L glutamate ligase (r150)
   coenzyme ferredoxin 420-0 + L-Glutamate + GTP <=> coenzyme ferredoxin 420-1 + GDP + Phosphate  (system)

7. gamma F420 1 gamma L glutamate ligase (r151)
   coenzyme ferredoxin 420-1 + L-Glutamate + GTP <=> coenzyme ferredoxin 420-2 (oxidized) + GDP + Phosphate  (system)

8. coenzyme F390 synthetase ATP (r73)
   ATP + coenzyme ferredoxin 420-2 (oxidized) <=> coenzyme F390 (adenosine) + Diphosphate  (system)

9. coenzyme F390 synthetase GTP (r74)
   coenzyme ferredoxin 420-2 (oxidized) + GTP <=> coenzyme F390 (guanosine) + Diphosphate  (system)

10. dihydroorotic acid dehydrogenase f420 (r110)
   coenzyme ferredoxin 420-2 (reduced) + Orotate <=> (S)-Dihydroorotate + coenzyme ferredoxin 420-2 (oxidized)  (system)

11. dihydroorotase (r111)
   (S)-Dihydroorotate + H2O <=> N-Carbamoyl-L-aspartate  (system)

12. aspartate_carbamoyltransferase (r50)
   L-Aspartate + Carbamoyl phosphate <=> N-Carbamoyl-L-aspartate + Phosphate  (system)

13. F420_Deydrogenase (r125)
   coenzyme ferredoxin 420-2 (reduced) + methanophenazine (oxidized) <=> coenzyme ferredoxin 420-2 (oxidized) + methanophenazine (reduced)  (system)

14. F420H2_oxidase (r126)
   2 coenzyme ferredoxin 420-2 (oxidized) + 2 H2O <=> 2 coenzyme ferredoxin 420-2 (reduced) + O2  (system)

15. coenzyme F420 dependent N 5 N 10 methenyltetrahydrosarcinapterin dehydrogenase (r127)
   coenzyme ferredoxin 420-2 (oxidized) + N5,N10-methylene-5,6,7,8-tetrahydromethanopterin <=> coenzyme ferredoxin 420-2 (reduced) + methenyl-tetrahydrosarcinapterin  (system)

16. coenzyme F420 dependent N 5 N 10 methenyltetrahydrosarcinapterin reductase (r128)
   coenzyme ferredoxin 420-2 (reduced) + N5,N10-methylene-5,6,7,8-tetrahydromethanopterin <=> coenzyme ferredoxin 420-2 (oxidized) + N5-methyl-tetrahydrosarcinapterin  (system)

17. F420 dependent NADP reductase (r129)
   coenzyme ferredoxin 420-2 (oxidized) + NADPH <=> coenzyme ferredoxin 420-2 (reduced) + NADP+  (system)

18. F420 Reducing Hydrogenase (r130)
   coenzyme ferredoxin 420-2 (oxidized) + H2 <=> coenzyme ferredoxin 420-2 (reduced)  (system)

19. glucose 6 phosphate dehydrogenase F420 Dependent (r145)
   coenzyme ferredoxin 420-2 (oxidized) + D-Glucose 6-phosphate <=> 6-phospho-D-glucono-1,5-lactone + coenzyme ferredoxin 420-2 (reduced)  (system)

20. glutamate synthase F420 (r168)
   2-Oxoglutarate + coenzyme ferredoxin 420-2 (reduced) + L-Glutamine <=> coenzyme ferredoxin 420-2 (oxidized) + 2 L-Glutamate  (system)

21. gamma F420 2 gamma L glutamate ligase (r152)
   coenzyme ferredoxin 420-2 (oxidized) + L-Glutamate + GTP <=> coenzyme ferredoxin 420-3 + GDP + Phosphate  (system)

22. gamma F420 3 gamma L glutamate ligase (r153)
   coenzyme ferredoxin 420-3 + L-Glutamate + GTP <=> coenzyme ferredoxin 420-4 + GDP + Phosphate  (system)

23. gamma F420 4 gamma L glutamate ligase (r154)
   coenzyme ferredoxin 420-4 + L-Glutamate + GTP <=> coenzyme ferredoxin 420-5 + GDP + Phosphate  (system)

24. gamma F420 5 gamma L glutamate ligase (r155)
   coenzyme ferredoxin 420-5 + L-Glutamate + GTP <=> coenzyme ferredoxin 420-6 + GDP + Phosphate  (system)

25. gamma F420 6 gamma L glutamate ligase (r156)
   coenzyme ferredoxin 420-6 + L-Glutamate + GTP <=> coenzyme ferredoxin 420-7 + GDP + Phosphate  (system)

26. isopentenyl diphosphate isomerase type3 (r208)
   coenzyme ferredoxin 420-2 (oxidized) + Isopentenyl diphosphate + NADH <=> Dimethylallyl diphosphate + coenzyme ferredoxin 420-2 (reduced) + NAD+  (system)

27. dimethylallyltranstransferase (r116)
   Dimethylallyl diphosphate + Isopentenyl diphosphate <=> Geranyl diphosphate + Diphosphate  (system)

28. geranyltranstransferase (r176)
   Geranyl diphosphate + Isopentenyl diphosphate <=> Farnesyl diphosphate + Diphosphate  (system)

29. farnesyltranstransferase (r138)
   Farnesyl diphosphate + Isopentenyl diphosphate <=> Geranylgeranyl diphosphate + Diphosphate  (system)

30. geranylgeranylglyceryl phosphate synthase (r158)
   Geranylgeranyl diphosphate + Glycerol 1-phosphate <=> (S)-3-O-geranylgeranylglyceryl phosphate + Diphosphate  (system)

31. isopentenyl diphosphate isomerase type3 (r209)
   coenzyme ferredoxin 420-2 (oxidized) + Isopentenyl diphosphate + NADPH <=> Dimethylallyl diphosphate + coenzyme ferredoxin 420-2 (reduced) + NADP+  (system)

32. acetylornithine_transaminase (r10)
   N2-Acetyl-L-ornithine + 2-Oxoglutarate <=> N-Acetyl-L-glutamate 5-semialdehyde + L-Glutamate  (system)

33. N acetyl g glutamyl phosphate reductase (r24)
   N-Acetyl-L-glutamyl 5-phosphate + NADPH <=> N-Acetyl-L-glutamate 5-semialdehyde + NADP+ + Phosphate  (system)

34. adenosylcobyric acid synthase glutamine hydrolysing (r14)
   Adenosyl cobyrinate diamide + 4 ATP + 4 L-Glutamine + 4 H2O <=> adenosyl-cobyric acid + 4 ADP + 4 L-Glutamate + 4 Phosphate  (system)

35. adenosylcobinamide phosphate synthase (r13)
   adenosyl-cobyric acid + D-1-Aminopropan-2-ol O-phosphate + ATP <=> Adenosyl cobinamide phosphate + ADP + Phosphate  (system)

36. anthranilate_synthase (r40)
   chorismate + L-Glutamine <=> Anthranilate + L-Glutamate + Pyruvate  (system)

37. anthranilate_phosphoribosyltransferase (r39)
   Anthranilate + 5-Phospho-alpha-D-ribose 1-diphosphate <=> Diphosphate + N-(5-Phospho-D-ribosyl)anthranilate  (system)

38. asparagine synthase glutamine hydrolysing (r48)
   L-Aspartate + ATP + L-Glutamine + H2O <=> AMP + L-Asparagine + L-Glutamate + Diphosphate  (system)

39. L_asparaginase (r47)
   L-Asparagine + H2O <=> L-Aspartate + Ammonium  (system)

40. adenylosuccinate_synthase (r21)
   L-Aspartate + GTP + IMP <=> N6-(1,2-Dicarboxyethyl)-AMP + GDP + Phosphate  (system)

41. adenylosuccinate_lyase (r19)
   N6-(1,2-Dicarboxyethyl)-AMP <=> AMP + Fumarate  (system)

42. adenylosuccinate_lyase (r20)
   (S)-2-[5-Amino-1-(5-phospho-D-ribosyl)imidazole-4-carboxamido]succinate <=> 5-Amino-1-(5-Phospho-D-ribosyl)imidazole-4-carboxamide + Fumarate  (system)

43. Imidazole glycerol 3 phosphate synthase (r199)
   L-Glutamine + 5-[(5-phospho-1-deoxyribulos-1-ylamino)methylideneamino]-1-(5-phosphoribosyl)imidazole-4-carboxamide <=> 5-Amino-1-(5-Phospho-D-ribosyl)imidazole-4-carboxamide + D-erythro-1-(Imidazol-4-yl)glycerol 3-phosphate + L-Glutamate  (system)

44. 5 formaminoimidazole 4 carboxamide 1 beta D ribofuranosyl (r352)
   5-Amino-1-(5-Phospho-D-ribosyl)imidazole-4-carboxamide + ATP + Formate <=> ADP + 5-Formamido-1-(5-phospho-D-ribosyl)imidazole-4-carboxamide + Phosphate  (system)

45. imidazoleglycerol phosphate dehydratase (r200)
   D-erythro-1-(Imidazol-4-yl)glycerol 3-phosphate <=> H2O + 3-(Imidazol-4-yl)-2-oxopropyl phosphate  (system)

46. histidinol phosphate transaminase (r197)
   L-Glutamate + 3-(Imidazol-4-yl)-2-oxopropyl phosphate <=> 2-Oxoglutarate + L-Histidinol phosphate  (system)

47. S alpha hydroxyglutarate dehydrogenase (r26)
   2-Oxoglutarate + NADH <=> (S)-2-Hydroxyglutarate + NAD+  (system)

48. alpha ketoglutarate CoA ligase (r32)
   Acetyl-CoA + 2-Oxoglutarate <=> CoA + trans-homoaconitate  (system)

49. glutamate dehydrogenase NAD (r163)
   L-Glutamate + H2O + NAD+ <=> 2-Oxoglutarate + NADH + Ammonium  (system)

50. glutamate dehydrogenase NADP (r164)
   2-Oxoglutarate + NADPH + Ammonium <=> L-Glutamate + H2O + NADP+  (system)

51. carbamoyl phosphate synthase glutamine hydrolysing (r66)
   2 ATP + CO2 + L-Glutamine + H2O <=> 2 ADP + Carbamoyl phosphate + L-Glutamate + Phosphate  (system)

52. ornithine_carbamoyltransferase (r265)
   Carbamoyl phosphate + Ornithine <=> L-Citrulline + Phosphate  (system)

53. CTP synthase glutamine (r91)
   ATP + L-Glutamine + H2O + UTP <=> ADP + CTP + L-Glutamate + Phosphate  (system)

54. CTP synthase NH3 (r90)
   ATP + Ammonium + UTP <=> ADP + CTP + Phosphate  (system)

55. nucleoside diphosphate kinase ATP CDP (r245)
   ADP + CTP <=> ATP + CDP  (system)

56. cytidylate kinase CMP (r98)
   ADP + CDP <=> ATP + CMP  (system)

57. nucleoside triphosphatase CTP (r260)
   CTP + H2O <=> CDP + Phosphate  (system)

58. phosphopantothenate cysteine ligase (r292)
   D-4'-Phosphopantothenate + CTP + L-Cysteine <=> N-((R)-4-Phosphopantothenoyl)-L-cysteine + CMP + Diphosphate  (system)

59. phosphopantothenoylcysteine_decarboxylase (r290)
   N-((R)-4-Phosphopantothenoyl)-L-cysteine <=> CO2 + Pantetheine 4'-phosphate  (system)

60. pantetheine phosphate adenylyltransferase (r310)
   ATP + Pantetheine 4'-phosphate <=> Dephospho-CoA + Diphosphate  (system)

61. dephospho CoA kinase (r120)
   ATP + Dephospho-CoA <=> ADP + CoA  (system)

62. CTP N acetylneuraminate cytidylyltransferase (r327)
   CMP-N-acetylneuraminate + Diphosphate <=> N-Acetylneuraminate + CTP  (system)

63. ribonucleoside triphosphate reductase CTP (r365)
   CTP + Reduced thioredoxin <=> dCTP + H2O + Oxidized thioredoxin  (system)

64. dCTP_deaminase (r103)
   dCTP + H2O <=> dUTP + Ammonium  (system)

65. nucleoside diphosphate kinase ATP dUDP (r248)
   ADP + dUTP <=> ATP + dUDP  (system)

66. nucleoside triphosphatase dUTP (r263)
   dUTP + H2O <=> dUDP + Phosphate  (system)

67. uridylate kinase dUMP (r413)
   ADP + dUDP <=> ATP + dUMP  (system)

68. thymidylate_synthase (r393)
   dUMP + 5,10-Methylenetetrahydrofolate <=> 7,8-Dihydrofolate + dTMP  (system)

69. dihydrofolate_synthase (r109)
   ATP + Dihydropteroate + L-Glutamate <=> ADP + 7,8-Dihydrofolate + Phosphate  (system)

70. ribonucleoside triphosphate reductase UTP (r366)
   Reduced thioredoxin + UTP <=> dUTP + H2O + Oxidized thioredoxin  (system)

71. ribonucleoside triphosphate reductase ATP (r363)
   ATP + Reduced thioredoxin <=> dATP + H2O + Oxidized thioredoxin  (system)

72. nucleoside diphosphate kinase ATP dADP (r250)
   ADP + dATP <=> ATP + dADP  (system)

73. nucleoside triphosphatase dATP (r257)
   dATP + H2O <=> dADP + Phosphate  (system)

74. biomassMsi
   0.5621 L-Alanine + 0.3237 L-Arginine + 0.2638 L-Asparagine + 0.2638 L-Aspartate + 50.2 ATP + 0.1002 L-Cysteine + 0.0331 dATP + 0.0215 dGTP + 0.288 L-Glutamine + 0.288 L-Glutamate + 0.6704 Glycine + 0.2222 GTP + 50.2 H2O + 0.3179 L-Isoleucine + 0.493 L-Leucine + 0.3755 L-Lysine + 0.1682 L-Methionine + 0.2027 L-Phenylalanine + 0.2419 L-Proline + 0.2361 L-Serine + 0.2776 L-Threonine + 0.1509 L-Tyrosine + 0.4631 L-Valine => 50.2 ADP + 50.2 Phosphate + biomass M.si  (system)

75. ribonucleoside triphosphate reductase GTP (r364)
   GTP + Reduced thioredoxin <=> dGTP + H2O + Oxidized thioredoxin  (system)

76. nucleoside diphosphate kinase ATP dGDP (r247)
   ADP + dGTP <=> ATP + dGDP  (system)

77. nucleoside triphosphatase dGTP (r259)
   dGTP + H2O <=> dGDP + Phosphate  (system)

78. thioredoxin reductase NADPH (r397)
   NADPH + Oxidized thioredoxin <=> NADP+ + Reduced thioredoxin  (system)

79. nucleoside diphosphate kinase ATP dCDP (r249)
   ADP + dCTP <=> ATP + dCDP  (system)

80. cytidylate kinase dCMP (r99)
   ADP + dCDP <=> ATP + dCMP  (system)

81. nucleoside triphosphatase dCTP (r261)
   dCTP + H2O <=> dCDP + Phosphate  (system)

82. phosphoenolpyruvate N acetyl D mannosamine (r334)
   N-Acetyl-D-mannosamine + H2O + Phosphoenolpyruvate <=> N-Acetylneuraminate + Phosphate  (system)

83. Cob II yrinate a c diamide synthase glutamine hydrolysing (r94)
   2 ATP + Cobyrinate + 2 L-Glutamine + H2O <=> 2 ADP + Cob(II)yrinate a,c diamide + 2 L-Glutamate + Diphosphate  (system)

84. cobaltochelatase (r82)
   ATP + H2O + Hydrogenobyrinate a,c diamide <=> ADP + Cob(II)yrinate a,c diamide + Phosphate  (system)

85. glutamine fructose 6 phosphate transaminase (r157)
   D-Fructose 6-phosphate + L-Glutamine <=> D-Glucosamine 6-phosphate + L-Glutamate  (system)

86. phosphoglucosamine_mutase (r276)
   D-Glucosamine 1-phosphate <=> D-Glucosamine 6-phosphate  (system)

87. glutamine_synthetase (r160)
   ATP + L-Glutamate + Ammonium <=> ADP + L-Glutamine + Phosphate  (system)

88. glutamyl tRNA Gln amidotransferase (r161)
   ATP + L-Glutamine + L Glutamyl tRNA Gln + H2O <=> ADP + L-Glutaminyl-tRNA(Gln) + L-Glutamate + Phosphate  (system)

89. Glutamate_Decarboxylase (r162)
   L-Glutamate <=> 4-Aminobutanoate + CO2  (system)

90. glutamine phosphoribosyldiphosphate amidotransferase (r165)
   L-Glutamine + H2O + 5-Phospho-alpha-D-ribose 1-diphosphate <=> L-Glutamate + Diphosphate + 5-Phospho-beta-D-ribosylamine  (system)

91. Glutamyl tRNA synthetase (r170)
   ATP + L-Glutamate + tRNA (Glu) <=> AMP + L-Glutamyl-tRNA(Glu) + Diphosphate  (system)

92. glutamyl tRNA reductase (r169)
   L-Glutamyl-tRNA(Glu) + NADPH <=> L-Glutamate 1-semialdehyde + NADP+ + tRNA (Glu)  (system)

93. glutamate 1 semialdehyde aminotransferase (r144)
   L-Glutamate 1-semialdehyde <=> 5-Amino-4-oxopentanoate  (system)

94. porphobilinogen_synthase (r289)
   2 5-Amino-4-oxopentanoate <=> 2 H2O + Porphobilinogen  (system)

95. hydroxymethylbilane_synthase (r191)
   H2O + 4 Porphobilinogen <=> Hydroxymethylbilane + 4 Ammonium  (system)

96. uroporphyrinogen III synthase (r411)
   Hydroxymethylbilane <=> H2O + Uroporphyrinogen III  (system)

97. uroporphyrinogen_methyltransferase (r410)
   2 S-Adenosyl-L-methionine + Uroporphyrinogen III <=> 2 S-Adenosyl-L-homocysteine + dihydrosirohydrochlorin  (system)

98. adenosylhomocysteinase (r25)
   Adenosine + L-Homocysteine <=> S-Adenosyl-L-homocysteine + H2O  (system)

99. precorrin 2 C20 methyltransferase (r83)
   S-Adenosyl-L-methionine + cobalt-precorrin 2 <=> S-Adenosyl-L-homocysteine + cobalt-precorrin 3  (system)

100. precorrin 3B C17 methyltransferase (r84)
   S-Adenosyl-L-methionine + cobalt-precorrin 3 <=> S-Adenosyl-L-homocysteine + cobalt-precorrin 4  (system)

101. precorrin 4 C11 methyltransferase (r85)
   S-Adenosyl-L-methionine + cobalt-precorrin 4 <=> S-Adenosyl-L-homocysteine + cobalt-precorrin 5  (system)

102. precorrin 5 C1 methyltransferase (r86)
   S-Adenosyl-L-methionine + cobalt-precorrin 5 + H2O <=> Acetaldehyde + S-Adenosyl-L-homocysteine + cobalt-precorrin 6  (system)

103. alcohol dehydrogenase ethanol NADP (r37)
   Acetaldehyde + NADPH <=> Ethanol + NADP+  (system)

104. aldehyde dehydrogenase acetaldehyde NAD (r38)
   Acetaldehyde + H2O + NAD+ <=> Acetate + NADH  (system)

105. O acetylhomoserine thiol lyase (r28)
   O-Acetyl-L-homoserine + Hydrogen sulfide <=> Acetate + L-Homocysteine  (system)

106. cysteine synthase reversible (r96)
   Acetate + L-Cysteine <=> O-Acetyl-L-serine + Hydrogen sulfide  (system)

107. serine O acetyltransferase (r369)
   Acetyl-CoA + L-Serine <=> O-Acetyl-L-serine + CoA  (system)

108. biotin_synthase (r63)
   Biotin + Hydrogen sulfide <=> Dethiobiotin + 2 Sulfur  (system)

109. Cysteine_Desulfhydrase (r95)
   L-Cysteine + H2O <=> Hydrogen sulfide + Ammonium + Pyruvate  (system)

110. 2 aceto 2 hydroxybutanoate synthase (r8)
   2-Oxobutanoate + Pyruvate <=> (S)-2-Aceto-2-hydroxybutanoate + CO2  (system)

111. ketol acid reductoisomerase 2 Acetolactate (r216)
   (S)-2-Aceto-2-hydroxybutanoate + NADPH <=> (R)-2,3-Dihydroxy-3-methylpentanoate + NADP+  (system)

112. Dihydroxy acid dehydratase 2 3 dihydroxy 3 methylpentanoate (r105)
   (R)-2,3-Dihydroxy-3-methylpentanoate <=> (S)-3-Methyl-2-oxopentanoate + H2O  (system)

113. isoleucine_transaminase (r202)
   2-Oxoglutarate + L-Isoleucine <=> (S)-3-Methyl-2-oxopentanoate + L-Glutamate  (system)

114. Glutamyl tRNA synthetase Gln (r171)
   ATP + L-Glutamate + tRNA(Gln) <=> AMP + L Glutamyl tRNA Gln + Diphosphate  (system)

115. GMP_synthase (r175)
   ATP + L-Glutamine + H2O + Xanthosine 5'-phosphate <=> AMP + L-Glutamate + GMP + Diphosphate  (system)

116. leucine_transaminase (r218)
   2-Oxoglutarate + L-Leucine <=> 4-Methyl-2-oxopentanoate + L-Glutamate  (system)

117. NAD synthase glutamine hydrolysing (r241)
   ATP + Deamino-NAD+ + L-Glutamine + H2O <=> AMP + L-Glutamate + NAD+ + Diphosphate  (system)

118. ornithine_transacetylase (r269)
   N2-Acetyl-L-ornithine + L-Glutamate <=> N-Acetyl-L-glutamate + Ornithine  (system)

119. ornithine_cyclodeaminase (r268)
   Ornithine <=> Ammonium + L-Proline  (system)

120. Prolyl tRNA synthetase (r304)
   ATP + L-Proline + tRNA(Pro) <=> AMP + Diphosphate + L-Prolyl-tRNA(Pro)  (system)

121. phenylalanine_transaminase (r280)
   2-Oxoglutarate + L-Phenylalanine <=> L-Glutamate + Phenylpyruvate  (system)

122. phosphoribosylformylglycinamidine_synthase (r300)
   ATP + N2-Formyl-N1-(5-phospho-D-ribosyl)glycinamide + L-Glutamine + H2O <=> ADP + 2-(Formamido)-N1-(5-phospho-D-ribosyl)acetamidine + L-Glutamate + Phosphate  (system)

123. phosphoribosylaminoimidazole_synthase (r297)
   ATP + 2-(Formamido)-N1-(5-phospho-D-ribosyl)acetamidine <=> ADP + 5-amino-1-(5-phospho-D-ribosyl)imidazole + Phosphate  (system)

124. 4 amino 5 hydroxymethyl 2 methylpyrimidine synthetase (r27)
   5-amino-1-(5-phospho-D-ribosyl)imidazole <=> 4-Amino-5-hydroxymethyl-2-methylpyrimidine + Glycolaldehyde + Phosphate  (system)

125. hydroxymethylpyrimidine kinase ATP (r194)
   4-Amino-5-hydroxymethyl-2-methylpyrimidine + ATP <=> 4-Amino-2-methyl-5-phosphomethylpyrimidine + ADP  (system)

126. phosphomethylpyrimidine_kinase (r284)
   4-Amino-2-methyl-5-phosphomethylpyrimidine + ATP <=> 2-Methyl-4-amino-5-hydroxymethylpyrimidine diphosphate + ADP  (system)

127. thiamine phosphate diphosphorylase (r395)
   2-Methyl-4-amino-5-hydroxymethylpyrimidine diphosphate + 4-Methyl-5-(2-phosphoethyl)-thiazole <=> Diphosphate + Thiamin monophosphate  (system)

128. thiamine phosphate kinase (r394)
   ADP + Thiamine diphosphate <=> ATP + Thiamin monophosphate  (system)

129. phosphoribosylaminoimidazole_carboxylase (r29)
   5-amino-1-(5-phospho-D-ribosyl)imidazole + ATP + Bicarbonate <=> 5-phosphoribosyl-5-carboxyaminoimidazole + ADP + Phosphate  (system)

130. phosphoribosylaminoimidazole carboxylase mutase rxn (r30)
   5-amino-1-(5-phospho-D-ribosyl)imidazole-4-carboxylate <=> 5-phosphoribosyl-5-carboxyaminoimidazole  (system)

131. 5 Phosphoribosylformylglycinamide L glutamine amido ligase (r348)
   ADP + 2-(Formamido)-N1-(5-phospho-D-ribosyl)acetamidine + L-Glutamate + Phosphate <=> ATP + N2-Formyl-N1-(5-phospho-D-ribosyl)glycinamide + L-Glutamine + H2O  (system)

132. N succinyl L glutamate amidohydrolase (r319)
   N-Succinyl-L-glutamate + H2O <=> L-Glutamate + Succinate  (system)

133. tryptophan_transaminase (r401)
   2-Oxoglutarate + L-Tryptophan <=> L-Glutamate + Indolepyruvate  (system)

134. tyrosine_transaminase (r404)
   2-Oxoglutarate + L-Tyrosine <=> 3-(4-Hydroxyphenyl)pyruvate + L-Glutamate  (system)

135. indolepyruvate ferredoxin oxidoreductase hydroxyphenylpyvurate (r207)
   3-(4-Hydroxyphenyl)pyruvate + CoA + 2 ferredoxin (oxidized) 2[4Fe-4S] <=> CO2 + 2 ferredoxin (reduced) 2[4Fe-4S] + 4-Hydroxyphenylacetyl-CoA  (system)

136. formylmethanofuran dehydrogenase b (r136)
   CO2 + 2 ferredoxin (reduced) 2[4Fe-4S] + methanofuran_b <=> 2 ferredoxin (oxidized) 2[4Fe-4S] + formylmethanofuran_b + H2O  (system)

137. indolepyruvate ferredoxin oxidoreductase (r205)
   CO2 + 2 ferredoxin (reduced) 2[4Fe-4S] + S-2-(indol-3-yl)acetyl-CoA <=> CoA + 2 ferredoxin (oxidized) 2[4Fe-4S] + Indolepyruvate  (system)

138. indolepyruvate ferredoxin oxidoreductase phenylpyvurate (r206)
   CO2 + 2 ferredoxin (reduced) 2[4Fe-4S] + Phenylacetyl-CoA <=> CoA + 2 ferredoxin (oxidized) 2[4Fe-4S] + Phenylpyruvate  (system)

139. pyruvate_synthase (r287)
   2-Oxobutanoate + CoA + 2 ferredoxin (oxidized) 2[4Fe-4S] <=> CO2 + 2 ferredoxin (reduced) 2[4Fe-4S] + Propanoyl-CoA  (system)

140. 2 oxoisovalerate ferredoxin reductase (r416)
   3-Methyl-2-oxobutanoate + CoA + 2 ferredoxin (oxidized) 2[4Fe-4S] <=> CO2 + 2 ferredoxin (reduced) 2[4Fe-4S] + Isobutyryl-CoA  (system)

141. acetyl CoA synthase propionate (r12)
   ATP + CoA + Propionate (n-C3:0) <=> AMP + Propanoyl-CoA + Diphosphate  (system)

142. prephenate_dehydratase (r294)
   Prephenate <=> CO2 + H2O + Phenylpyruvate  (system)

143. formylmethanofuran H4SPT N formyltransferase b (r137)
   formylmethanofuran_b + tetrahydrosarcinapterin <=> formyltetrahydrosarcinapterin + methanofuran_b  (system)

144. Methenyl H4SPt cyclohydrolase (r237)
   H2O + methenyl-tetrahydrosarcinapterin <=> formyltetrahydrosarcinapterin  (system)

145. Formylmethanofuran acceptor oxidoreductase (r337)
   methanofuran_b + Formate <=> formylmethanofuran_b + H2O  (system)

146. phenylacetate CoA ligase hydroxyphenylacetate (r272)
   4-Hydroxyphenylacetate + ATP + CoA <=> AMP + 4-Hydroxyphenylacetyl-CoA + Diphosphate  (system)

147. prephenate_dehydrogenase (r293)
   NAD+ + Prephenate <=> 3-(4-Hydroxyphenyl)pyruvate + CO2 + NADH  (system)

148. valine_transaminase (r414)
   2-Oxoglutarate + L-Valine <=> 3-Methyl-2-oxobutanoate + L-Glutamate  (system)

149. tetrahydromethanopterin glutamate lyase (ATP) (H4MPTGLATP)
   ATP + L-Glutamate + 5,6,7,8-tetrahydromethanopterin <=> ADP + tetrahydrosarcinapterin + Phosphate  (system)

150. Methyl H4SPT coenzyme M methyltransferase (r238)
   coenzyme m + N5-methyl-tetrahydrosarcinapterin <=> tetrahydrosarcinapterin + methylcoenzyme m  (system)

151. tetrahydromethanopterin glutamate lyase (GTP) (H4MPTGLGTP)
   L-Glutamate + GTP + 5,6,7,8-tetrahydromethanopterin <=> GDP + tetrahydrosarcinapterin + Phosphate  (system)

152. Methanol coenzyme M methyltransferase (r224)
   coenzyme m + Methanol <=> H2O + methylcoenzyme m  (system)

153. Methyl coenzyme M reductase (r225)
   coenzyme b + methylcoenzyme m => Methane + heterodisulfide  (system)

154. Heterodisulphide_reductase (r185)
   heterodisulfide + methanophenazine (reduced) <=> coenzyme b + coenzyme m + methanophenazine (oxidized)  (system)

155. Methylthiol coenzyme M methyltransferase (r236)
   coenzyme m + Dimethyl sulfide <=> Methanethiol + methylcoenzyme m  (system)

156. methionine g lyase (r228)
   H2O + L-Methionine <=> 2-Oxobutanoate + Methanethiol + Ammonium  (system)

157. 5 Methyl 5 6 7 8 tetrahydromethanopterin 2 mercaptoethanesulfonate (r347)
   5,6,7,8-tetrahydromethanopterin + methylcoenzyme m <=> 5-Methyl-5,6,7,8-tetrahydromethanopterin + coenzyme m  (system)

158. SRXN (r378)
   2-sulfoacetaldehyde <=> coenzyme m  (system)

159. dihydroxy acid dehydratase 2 3 dihydroxy 3 methylbutanoate (r104)
   (R)-2,3-Dihydroxy-3-methylbutanoate <=> 3-Methyl-2-oxobutanoate + H2O  (system)

160. 2 isopropylmalate synthase (r214)
   3-Methyl-2-oxobutanoate + Acetyl-CoA + H2O <=> 3-Carboxy-3-hydroxy-4-methylpentanoate + CoA  (system)

161. 2 isopropylmalate hydratase (r212)
   2-Isopropylmaleate + H2O <=> 3-Carboxy-3-hydroxy-4-methylpentanoate  (system)

162. O4 succinyl L homoserine hydrogen sulfide (r330)
   L-Homocysteine + Succinate <=> Sulfide + O-Succinyl-L-homoserine  (system)

163. succinate semialdehyde dehydrogenase NAD (r379)
   H2O + NAD+ + Succinic semialdehyde <=> NADH + Succinate  (system)

164. succinate semialdehyde dehydrogenase NADP (r380)
   H2O + NADP+ + Succinic semialdehyde <=> NADPH + Succinate  (system)

165. Adenosylcobalamin 5 phosphate synthase (r17)
   Adenosine-GDP-cobinamide + N1-(alpha-D-ribosyl)-5-hydroxybenzimidazole <=> Adenosylcobalamin-HBI + GMP  (system)

166. GMP_synthase (r174)
   ATP + Ammonium + Xanthosine 5'-phosphate <=> AMP + GMP + Diphosphate  (system)

167. guanine_phosphoribosyltransferase (r180)
   Guanine + 5-Phospho-alpha-D-ribose 1-diphosphate <=> GMP + Diphosphate  (system)

168. acetolactate_synthase (r9)
   2 Pyruvate <=> (S)-2-Acetolactate + CO2  (system)

169. ketol acid reductoisomerase 2 3 dihydroxy 3 methylbutanoate (r215)
   (S)-2-Acetolactate + NADPH <=> (R)-2,3-Dihydroxy-3-methylbutanoate + NADP+  (system)

170. dihydrodipicolinate_synthase (r108)
   L-Aspartate 4-semialdehyde + Pyruvate <=> 2,3-Dihydrodipicolinate + 2 H2O  (system)

171. dihydrodipicolinate reductase NADPH (r106)
   2,3-Dihydrodipicolinate + NADPH <=> NADP+ + 2,3,4,5-Tetrahydrodipicolinate  (system)

172. Pyruvaldehyde NAD oxidoreductase; (r314)
   Methylglyoxal + H2O + NAD+ <=> NADH + Pyruvate  (system)

173. L serine ammonia lyase (r315)
   2-Hydroxyethylenedicarboxylate <=> CO2 + Pyruvate  (system)

174. R 2 Hydroxy acid acceptor 2 oxidoreductase (r316)
   NADH + Pyruvate <=> (R)-Lactate + NAD+  (system)